Terpenoid backbone biosynthesis in an organism or community that the file does not name
Subsystem of S26_minglc_871_04-11-2021 (andreas-wagner-uzh/community-assembly-2022), a genome-scale metabolic model of an organism or community that the file does not name. It holds 5 reactions.
The model file names no subsystems; reactions are grouped by the subsystem or pathway that their identifiers have in BiGG, VMH, KEGG or MetaCyc, so a group may be only a fragment of its pathway.

reaction | equation | compartment | EC | gene rule | PMID
dimethyallyl diphosphate:NADP+ oxidoreductase | NADPH + H+ + h2mb4p -> H2O + NADP + dmpp | cytosol | - | - | -
isopentenyl-diphosphate:NAD(P)+ oxidoreductase | NADPH + H+ + h2mb4p -> H2O + NADP + ipdp | cytosol | - | - | -
trans,trans-Farnesyl-diphosphate:isopentenyl-diphosphate | ipdp + Farnesyldiphosphate -> PPi + Geranylgeranyl diphosphate | cytosol | - | - | -
rxn01487 | 3 NADPH + 3 H+ + Geranylgeranyl diphosphate -> 3 NADP + Phytyl diphosphate | cytosol | - | - | -
Z-farnesyl diphosphate synthase | ipdp + Geranyldiphosphate -> PPi + (2Z,6E)-Farnesyl diphosphate | cytosol | - | - | -